L-phenylalanine biosynthesis I in an organism or community that the file does not name
Subsystem of GCA_003479805.1 (dienerlab/2026_strain_course), a genome-scale metabolic model of an organism or community that the file does not name. It holds 11 reactions and 2 genes.

- 2-Oxoglutarate + L-Aspartate ⇌ L-Glutamate + Oxaloacetate in the cytosol. L-Aspartate:2-oxoglutarate aminotransferase (EC 2.6.1.1, 2.6.1.57, 2.6.1.27), encoded by QUHV01000001_1_231 or QUHV01000001_1_54.
- 2-Oxoglutarate + L-Tryptophan ⇌ L-Glutamate + Indolepyruvate in the cytosol. L-Tryptophan:2-oxoglutarate aminotransferase (EC 2.6.1.1, 2.6.1.57, 2.6.1.27), encoded by QUHV01000001_1_231 or QUHV01000001_1_54.
- 2-Oxoglutarate + L-Phenylalanine ⇌ L-Glutamate + Phenylpyruvate in the cytosol. L-Phenylalanine:2-oxoglutarate aminotransferase (EC 2.6.1.1, 2.6.1.57, 2.6.1.27), encoded by QUHV01000001_1_231 or QUHV01000001_1_54.
- 2-Oxoglutarate + L-Tyrosine ⇌ L-Glutamate + p-hydroxyphenylpyruvate in the cytosol. L-Tyrosine:2-oxoglutarate aminotransferase (EC 2.6.1.1, 2.6.1.57, 2.6.1.27), encoded by QUHV01000001_1_231 or QUHV01000001_1_54.
- 2-Oxoglutarate + L-Cysteine ⇌ L-Glutamate + Mercaptopyruvate in the cytosol. L-Cysteine:2-oxoglutarate aminotransferase (EC 2.6.1.1, 2.6.1.57, 2.6.1.27), encoded by QUHV01000001_1_231 or QUHV01000001_1_54.
- 2-Oxoglutarate + L-Cysteate ⇌ L-Glutamate + 3-Sulfopyruvate in the cytosol. L-Cysteate:2-oxoglutarate aminotransferase (EC 2.6.1.1, 2.6.1.57, 2.6.1.27), encoded by QUHV01000001_1_231 or QUHV01000001_1_54.
- 2-Oxoglutarate + 3-Sulfinoalanine ⇌ L-Glutamate + 3-Sulfinopyruvate in the cytosol. 3-Sulfino-L-alanine:2-oxoglutarate aminotransferase (EC 2.6.1.1, 2.6.1.57, 2.6.1.27), encoded by QUHV01000001_1_231 or QUHV01000001_1_54.
- 2-Oxoglutarate + 5-Hydroxy-L-tryptophan ⇌ L-Glutamate + 5-Hydroxyindolepyruvate in the cytosol. 5-Hydroxy-L-tryptophan:2-oxoglutarate aminotransferase (EC 2.6.1.1, 2.6.1.57, 2.6.1.27), encoded by QUHV01000001_1_231 or QUHV01000001_1_54.
- L-Glutamate + 4-methylthio 2-oxobutyrate ⇌ 2-Oxoglutarate + L-Methionine in the cytosol. 2-keto-4-methylthiobutyrate transamination (EC 2.6.1.1, 2.6.1.57, 2.6.1.27), encoded by QUHV01000001_1_231 or QUHV01000001_1_54.
- 2-Oxoglutarate + (2S,4R)-2-amino-4-hydroxypentanedioate ⇌ L-Glutamate + (2R)-2-hydroxy-4-oxopentanedioate in the cytosol. L-erythro-4-Hydroxyglutamate:2-oxoglutarate aminotransferase (EC 2.6.1.1, 2.6.1.57, 2.6.1.27), encoded by QUHV01000001_1_231 or QUHV01000001_1_54.
- Oxaloacetate + Pretyrosine ⇌ L-Aspartate + Prephenate in the cytosol. L-arogenate:2-oxoglutarate aminotransferase (EC 2.6.1.1, 2.6.1.57, 2.6.1.27), encoded by QUHV01000001_1_231 or QUHV01000001_1_54.